Fatty Acid Metabolism in Azotobacter vinelandii DJ
Subsystem of Azotobacter vinelandii DJ (jmcamza/biotech-strains-gems), a genome-scale metabolic model of Azotobacter vinelandii DJ. It holds 4 reactions and 1 gene.
The model file names no subsystems; reactions are grouped by the subsystem or pathway that their identifiers have in BiGG, VMH, KEGG or MetaCyc, so a group may be only a fragment of its pathway.

- H+ + NADPH + O2 + Stearoyl-CoA (n-C18:0CoA) → 2 H2O + NADP+ + Octadecenoyl-CoA (n-C18:1CoA) in the cytosol. Stearoyl CoA desaturase  n C180CoA   n C181CoA (EC 1.14.19.1), no gene assigned.
- H+ + Malonyl-CoA → Acetyl-CoA + CO2 in the cytosol. Malonyl-CoA Decarboxylase cytoplasmic (EC 4.1.1.9), encoded by WP_012701120.1.
- H2O + Phosphatidylethanolamine (dihexadecanoyl, n-C16:0) → 2-Acyl-sn-glycero-3-phosphoethanolamine (n-C16:0) + H+ + Hexadecanoate (n-C16:0) in the cytosol. PLIPA1E160 (EC 3.1.1.32), no gene assigned.
- H2O + Phosphatidylethanolamine (dioctadecanoyl, n-C18:0) → 2-Acyl-sn-glycero-3-phosphoethanolamine (n-C18:0) + H+ + Octadecanoate (n-C18:0) in the cytosol. PLIPA1E180 (EC 3.1.1.32), no gene assigned.